4-nitrophenol degradation I in Nostoc punctiforme
Subsystem of Nostoc-punctiforme (paromita98/RECONSTRUCTION-OF-GENOME-SCALE-METABOLIC-MODEL), a genome-scale metabolic model of Nostoc punctiforme. It holds 4 reactions and 5 genes.

- H2O + NAD + 4-Hydroxymuconic semialdehyde => 2 H+ + NADH + Maleylacetate in the cytosol. 4-Hydroxymuconic-semialdehyde:NAD+ oxidoreductase (EC 1.2.1.61), encoded by NC_010628_1_1438454_1439893 or NC_010628_1_5750450_5749086 or NC_010628_1_6551374_6552804.
- H+ + NADH + Maleylacetate => NAD + 3-Oxoadipate in the cytosol. 3-oxoadipate:NAD+ oxidoreductase (EC 1.3.1.32), encoded by NC_010628_1_1438454_1439893 or NC_010628_1_5750483_5749086 or NC_010628_1_6551377_6552798.
- H+ + NADPH + Maleylacetate => NADP + 3-Oxoadipate in the cytosol. 3-oxoadipate:NADP+ oxidoreductase (EC 1.3.1.32), encoded by NC_010628_1_1438454_1439893 or NC_010628_1_5750483_5749086 or NC_010628_1_6551377_6552798.
- H+ + NADH + 5-Methylmaleylacetate => NAD + 2-Methyl-3-oxoadipate in the cytosol. maleylacetate reductase (EC 1.3.1.32), encoded by NC_010628_1_1438454_1439893 or NC_010628_1_5750483_5749086 or NC_010628_1_6551377_6552798.